Inositol phosphate metabolism in an organism or community that the file does not name
Subsystem of Model Exported from COBRA Toolbox (emilpaulitz/PCM), a genome-scale metabolic model of an organism or community that the file does not name. It holds 6 reactions and 3 genes.

1. 1D-myo-inositol-3-phosphate lyase (isomerizing) (R07324), EC 5.5.1.4
   D-Glucose 6-phosphate + 0.447296 prot_standard -> 1D-myo-Inositol 3-phosphate  (chloroplast)
   Rhea 10716, 10717; KEGG R07324; MetaNetX MNXR195410

2. 1D-myo-inositol 3-phosphate phosphohydrolase (R01187_EXP_1), EC 3.1.3.25
   H2O, water + 1D-myo-Inositol 3-phosphate + 0.0419206 prot_Q94F00 -> Orthophosphate + 2 H+, proton + myo-Inositol  (chloroplast)
   Genes: At1g31190
   Rhea 30739, 30740; KEGG R01187; MetaNetX MNXR195409
   Note: Imported from aragem model, gpr from Uniprot

3. ATP:1D-myo-inositol 3-phosphotransferase; (R07279), EC 2.7.1.64
   Adenosine 5-triphosphate + H+, proton + myo-Inositol + 0.447296 prot_standard -> Adenosine 5-diphosphate + 1D-myo-Inositol 3-phosphate  (chloroplast)
   Rhea 21804, 21805; KEGG R07279; MetaNetX MNXR110962
   Note: Evidence and GPR from Uniprot or BRENDA

4. 1D-myo-inositol 3-phosphate phosphohydrolase (R01187_EXP_2), EC 3.1.3.25
   H2O, water + 1D-myo-Inositol 3-phosphate + 0.03963 prot_Q6NPM8 -> Orthophosphate + 2 H+, proton + myo-Inositol  (chloroplast)
   Genes: At4g39120
   Rhea 30739, 30740; KEGG R01187; MetaNetX MNXR195409
   Note: Imported from aragem model, gpr from Uniprot

5. D-glyceraldehyde-3-phosphate aldose-ketose-isomerase (R01015), EC 5.3.1.1
   Glyceraldehyde 3-phosphate + 0.00227774 prot_G00537 -> glycerone phosphate  (chloroplast)
   Genes: ATws_4_2G20980
   Rhea 18585, 18586; KEGG R01015; MetaNetX MNXR146574

6. D-glyceraldehyde-3-phosphate aldose-ketose-isomerase (reversible) (R01015_REV), EC 5.3.1.1
   glycerone phosphate + 0.00711163 prot_G00537 -> Glyceraldehyde 3-phosphate  (chloroplast)
   Genes: ATws_4_2G20980
   Rhea 18585, 18586; KEGG R01015; MetaNetX MNXR146574